SRR9205638.asm1 (Gibbons-Lab/2021_microbiome_course_data), a genome-scale metabolic model of an organism or community that the file does not name: subsystems with one or two reactions
The model file names no subsystems; reactions are grouped by the subsystem or pathway that their identifiers have in BiGG, VMH, KEGG or MetaCyc, so a group may be only a fragment of its pathway.

Alternate Carbon
1. 1,3-propanediol dehydrogenase
   H+ + L-Lactaldehyde + NADPH <=> 1,3-Propanediol + NADP+  (cytosol)
   Genes: k141_43_30

Pantothenate and CoA biosynthesis
1. 2-dehydropantoate formaldehyde-lyase (3-methyl-2-oxobutanoate-forming), EC 2.1.2.11, 4.1.2.12
   2-Dehydropantoate <=> 3-Methyl-2-oxobutanoate + Formaldehyde  (cytosol)
   Genes: k141_41_31
2. Pantoate---beta-alanine ligase, EC 6.3.2.1
   Beta-Alanine + ATP + (R)-Pantoate => AMP + H+ + (R)-Pantothenate + Diphosphate  (cytosol)
   Genes: k141_17_13

Alanine, aspartate and glutamate metabolism
1. 3-Aminopropanoate 2-oxoglutarate aminotransferase
   2-Oxoglutarate + Beta-Alanine <=> L-Glutamate + Malonate semialdehyde  (cytosol)

Urea cycle and metabolism of amino groups
1. 4-Aminobutyraldehyde:NAD+ oxidoreductase, EC 1.2.1.3
   4-Aminobutanal + H2O + NADP+ <=> 4-Aminobutanoate + 2 H+ + NADPH  (cytosol)

PHB byosynthesis
1. Acetoacetyl CoA reductase, EC 1.1.1.36
   Acetoacetyl-CoA + H+ + NADPH <=> (R)-3-Hydroxybutyryl-CoA + NADP+  (cytosol)
   Genes: k141_30_57

Aminosugars metabolism
1. Phosphoacetylglucosamine mutase, EC 5.4.2.3
   N-Acetyl-D-glucosamine 6-phosphate <=> N-Acetyl-D-glucosamine 1-phosphate  (cytosol)

Alternate Carbon, Butanediol Metabolism
1. Acetoin dehydrogenase
   R Acetoin + CoA + NAD+ => Acetaldehyde + Acetyl-CoA + H+ + NADH  (cytosol)
   Genes: k141_53_171

Amino acid metabolism: Cysteine and Methionine metabolism
1. O-aceytlhomoserine thiol lyase
   O Acetyl L homoserine + Hydrogen sulfide => Acetate + L-Homocysteine + H+  (cytosol)
   Genes: k141_53_125

IMP Biosynthesis
1. Phosphoribosylaminoimidazole carboxylase, EC 4.1.1.21
   5-amino-1-(5-phospho-D-ribosyl)imidazole + CO2 <=> 5-amino-1-(5-phospho-D-ribosyl)imidazole-4-carboxylate + H+  (cytosol)
   Genes: k141_22_13 or k141_22_14 or (k141_22_13 and k141_22_14)

Glycerolipid metabolism
1. Alcohol dehydrogenase  glycerol  NADP, EC 1.1.1.2, 1.1.1.21, 1.1.1.372, 1.1.1.72
   D-Glyceraldehyde + H+ + NADPH <=> Glycerol + NADP+  (cytosol)
   Genes: k141_19_212 or k141_19_96 or k141_2_54

Ubiquinone Biosynthesis
1. S-adenosylmethione:2-demthylmenaquinone methyltransferase (menaquinone 8)
   2-Demethylmenaquinone 8 + S-Adenosyl-L-methionine + H+ => S-Adenosyl-L-homocysteine + Menaquinol 8  (cytosol)
   Genes: k141_19_404

Cofactor and Prosthetic Group Biosynthesis, Pantothenate and CoA Biosynthesis
1. ATP:pantetheine-4'-phosphate adenylyltransferase, EC 2.7.7.3
   ATP + H+ + Pantetheine 4'-phosphate => Dephospho-CoA + Diphosphate  (cytosol)
   Genes: k141_61_429

Sulfur metabolism
1. Adenosine 5'-phosphosulfate reductase;, EC 1.8.4.10
   Adenosine 5'-phosphosulfate + Reduced thioredoxin => AMP + 2 H+ + Sulfite + Oxidized thioredoxin  (cytosol)
   Genes: k141_53_36
2. Metanesulfonate reductase  NADPH2, EC 1.8.2.2
   Methanethiol + 3 H2O + 3 NADP+ <=> 4 H+ + Methanesulfonate + 3 NADPH  (cytosol)

Urea cycle/amino group metabolism
1. Arginase, EC 3.5.3.1
   L-Arginine + H2O => Ornithine + Urea  (cytosol)
   Genes: k141_2_148

Phenylalanine, tyrosine and tryptophan biosynthesis
1. ARNO
   L-Arogenate + NAD+ => CO2 + H+ + NADH + L-Tyrosine  (cytosol)
   Genes: k141_48_11
2. Quinate dehydrogenase  NADP
   NADP+ + Quinate <=> 3-Dehydroquinate + H+ + NADPH  (cytosol)
   Genes: k141_53_40

Nicotinate and nicotinamide metabolism
1. L-aspartate oxidase, EC 1.4.1.21
   L-Aspartate + NAD+ => 2 H+ + Iminoaspartate + NADH  (cytosol)
   Genes: k141_61_230
2. L-aspartate oxidase, EC 1.4.1.21
   L-Aspartate + NADP+ => 2 H+ + Iminoaspartate + NADPH  (cytosol)
   Genes: k141_61_230

Cell Envelope Biosynthesis, Cellulose Metabolism
1. Beta glucosidase  periplasmic
   Cellobiose + H2O => 2 D-Glucose  (periplasm)
   Genes: k141_61_109

ROS Detoxification
1. Catalase, EC 1.11.1.21, 1.11.1.6
   2 Hydrogen peroxide => 2 H2O + O2  (cytosol)
   Genes: k141_15_23 or k141_19_415
2. Superoxide dismutase, EC 1.15.1.1
   2 H+ + 2 Superoxide anion => Hydrogen peroxide + O2  (cytosol)
   Genes: k141_61_291

Other Amino Acid Metabolism
1. Choline dehydrogenase, EC 1.1.1.1
   Choline + NAD+ => Betaine aldehyde + H+ + NADH  (cytosol)
   Genes: k141_19_212 or k141_2_54

Other function
1. Choline dehydrogenase  FAD dependent, EC 1.1.99.1
   Choline + FAD => Betaine aldehyde + FADH2  (cytosol)
   Genes: k141_19_212

Membrane bioenergetics
1. Menaquinol oxidase  71 protons
   2 H+ [cytosol] + Menaquinol 7 [cytosol] + 0.5 O2 [cytosol] => H2O [cytosol] + 2 H+ [extracellular space] + Menaquinone 7 [cytosol]
   Genes: k141_2_112 or (k141_2_112 and k141_2_113)

Pyrimidine metabolism (De novo)
1. DHR_1
   N-Carbamoyl-L-aspartate + H+ <=> (S)-Dihydroorotate + H2O  (cytosol)

Energy Metabolism
1. Menaquinone:FAD oxidoreductase
   FADH2 + Menaquinone 8 => FAD + Menaquinol 8  (cytosol)
   Genes: k141_58_71 or (k141_58_71 and k141_58_72)
2. Hydrogenase (menaquinone8: 2 protons)
   Hydrogen [cytosol] + 2 H+ [cytosol] + Menaquinone 8 [cytosol] => 2 H+ [extracellular space] + Menaquinol 8 [cytosol]
   Genes: k141_20_55

Cholesterol metabolism
1. Farnesyltranstransferase, EC 2.5.1.29
   Farnesyl diphosphate + Isopentenyl diphosphate => Geranylgeranyl diphosphate + Diphosphate  (cytosol)
   Genes: k141_19_297 or k141_34_117 or k141_64_16

Alternate Carbon, Ascorbate and Aldarate Metabolism
1. Glucoronate dehydrogenase
   D-Glucuronate + H2O + NAD+ <=> D-Glucarate + 2 H+ + NADH  (cytosol)

Glucan Metabolism
1. Glucan hydrolysis by beta-1,4- and beta-1,3 glucosidase
   Beta-1,3/1,4-glucan (Barley, n=4, Glc beta1->3,4 Glc) + 3 H2O => 4 D-Glucose  (cytosol)
   Genes: k141_42_68 or k141_61_109
2. Glucan hydrolysis by beta-1,4- and beta-1,3 glucosidase
   Beta-1,3/1,4-glucan (Barley, n=6, Glc beta1->3,4 Glc) + 5 H2O => 6 D-Glucose  (cytosol)
   Genes: k141_42_68 or k141_61_109

Putative Transporters
1. 4-aminobutyrate/glutamate antiport
   4-Aminobutanoate [cytosol] + L-Glutamate [extracellular space] <=> 4-Aminobutanoate [extracellular space] + L-Glutamate [cytosol]
   Genes: k141_61_342

Glyoxylate Metabolism
1. Glycolate dehydrogenase (NAD), EC 1.1.1.26, 1.1.1.29, 1.1.1.79
   Glyoxylate + H+ + NADH => Glycolate + NAD+  (cytosol)
   Genes: k141_49_30

Photorespiration/Glyoxylate Degredation
1. Gylcine dehydrogenase (deamidating)
   Glyoxylate + H+ + NADH + Ammonium => Glycine + H2O + NAD+  (cytosol)
   Genes: k141_53_228

Glutathione metabolism
1. Glutathione peridoxase, EC 1.11.1.9
   2 Reduced glutathione + Hydrogen peroxide => Oxidized glutathione + 2 H2O  (cytosol)
   Genes: k141_34_121 or k141_53_152

Teichoic acid biosynthesis
1. Trans-hexaprenyltranstransferase, EC 2.5.1.-
   All trans Hexaprenyl diphosphate + Isopentenyl diphosphate => All-trans-Heptaprenyl diphosphate + Diphosphate  (cytosol)
   Genes: k141_19_297

Sulfite metabolism
1. 3-Mercaptopyruvate:Cyanide Sulfurtransferase
   Mercaptopyruvate + Sulfite => Pyruvate + Thiosulfate  (cytosol)

Transport of unknown mechanism
1. IBTOLt
   Isobutanol [cytosol] => Isobutanol [extracellular space]

Citrate cycle (TCA cycle)
1. Isocitrate dehydrogenase (NAD), EC 1.1.1.286, 1.1.1.41
   Isocitrate + NAD+ <=> 2-Oxoglutarate + CO2 + NADH  (cytosol)
   Genes: k141_65_34

Fatty acid elongation
1. B-ketoacyl synthetase (palmitate, n-C16:0), EC 2.3.1.41, 2.3.1.85
   Acetyl-CoA + 20 H+ + 7 Malonyl CoA + 14 NADPH => 7 CO2 + 8 CoA + 6 H2O + Hexadecanoate (n-C16:0) + 14 NADP+  (cytosol)
   Genes: (k141_48_8 and k141_61_353) or (k141_17_83 and k141_30_57 and k141_48_8) or (k141_17_83 and k141_19_402 and k141_30_57 and k141_48_8 and k141_61_353)

Laminarine Metabolism
1. Laminaribiase
   H2O + Laminaribiose => 2 D-Glucose  (cytosol)
   Genes: k141_42_68 or k141_61_109

Lysine metabolism
1. Lysine racemase, EC 5.1.1.5, 5.1.1.9
   L-Lysine <=> D-Lysine  (cytosol)
   Genes: k141_42_40

Mannan Metabolism
1. Mannase
   H2O + Mannotriose (beta-1,4) => D-Mannose + Mannobiose (beta-1,4)  (cytosol)
   Genes: k141_40_17
2. Mannase
   H2O + Mannobiose (beta-1,4) => 2 D-Mannose  (cytosol)
   Genes: k141_40_17

Cofactor and Prosthetic Group Biosynthesis, Terpenoid backbone biosynthesis
1. 2-C-methyl-D-erythritol 4-phosphate cytidylyltransferase
   2-C-methyl-D-erythritol 4-phosphate + CTP + H+ => 4-(cytidine 5'-diphospho)-2-C-methyl-D-erythritol + Diphosphate  (cytosol)
   Genes: k141_17_20

Inositol phosphate metabolism
1. Myo Inositol 1 phosphate synthase, EC 5.5.1.4
   D-Glucose 6-phosphate => 1D-myo-Inositol 1-phosphate  (cytosol)

Cofactor biosynthesis: Folate biosynthesis
1. 5, 10 methylenetetrahydrofolate reductase NADPH, EC 1.5.1.20
   2 H+ + 5,10-Methylenetetrahydrofolate + NADPH => 5-Methyltetrahydrofolate + NADP+  (cytosol)
   Genes: k141_61_515 or k141_61_516

beta-Alanine metabolism
1. Nalpha-(beta-alanyl)-L-histidine hydrolase IR
   L-Carnosine + H2O => Beta-Alanine + L-Histidine  (cytosol)
   Genes: k141_15_13 or k141_53_20 or k141_53_232

Other
1. Ammomnium proton dissociation
   H+ + Ammonia <=> Ammonium  (cytosol)
   Genes: none (spontaneous)

Biomass and maintenance functions
1. Nucleoside-triphosphatase (ATP), EC 3.6.1.15, 3.6.1.3, 3.6.1.5, 3.6.1.8, 3.6.3.1, 3.6.3.10, 3.6.3.11, 3.6.3.12, 3.6.3.14, 3.6.3.15, 3.6.3.16, 3.6.3.17, 3.6.3.18, 3.6.3.19, 3.6.3.2, 3.6.3.20, 3.6.3.21, 3.6.3.22, 3.6.3.23, 3.6.3.24, 3.6.3.25, 3.6.3.26, 3.6.3.27, 3.6.3.28, 3.6.3.29, 3.6.3.3, 3.6.3.30, 3.6.3.31, 3.6.3.32, 3.6.3.33, 3.6.3.34, 3.6.3.35, 3.6.3.36, 3.6.3.37, 3.6.3.38, 3.6.3.39, 3.6.3.4, 3.6.3.40, 3.6.3.41, 3.6.3.42, 3.6.3.43, 3.6.3.44, 3.6.3.46, 3.6.3.47, 3.6.3.48, 3.6.3.49, 3.6.3.5, 3.6.3.50, 3.6.3.51, 3.6.3.52, 3.6.3.53, 3.6.3.54, 3.6.3.6, 3.6.3.7, 3.6.3.8, 3.6.3.9, 3.6.4.1, 3.6.4.10, 3.6.4.11, 3.6.4.12, 3.6.4.13, 3.6.4.2, 3.6.4.3, 3.6.4.4, 3.6.4.5, 3.6.4.6, 3.6.4.7, 3.6.4.8, 3.6.4.9
   ATP + H2O => ADP + H+ + Phosphate  (cytosol)
   Genes: k141_52_15 or k141_58_125
2. ATP maintenance requirement, EC 3.6.1.15, 3.6.1.3, 3.6.1.5
   ATP + H2O => ADP + H+ + Phosphate  (cytosol)

Nitrite metabolism
1. NTRARz
   Nitrate + Reduced thioredoxin => H2O + Nitrite + Oxidized thioredoxin  (cytosol)
   Genes: k141_34_121

Ubiquinone and other terpenoid-quinone biosynthesis
1. R05611
   All-trans-Heptaprenyl diphosphate + Isopentenyl diphosphate => All-trans-Octaprenyl diphosphate + Diphosphate  (cytosol)

Vitamin B6 metabolism
1. P52O
   2-Oxoglutarate + Pyridoxamine 5'-phosphate => D-Glutamate + Pyridoxal 5'-phosphate  (cytosol)

Gluconeogenesis
1. Pyruvate dehydrogenase (lipoamide), EC 1.2.4.1
   H+ + Lipoamide + Pyruvate => S-Acetyldihydrolipoamide + CO2  (cytosol)
   Genes: k141_53_171
2. Pyruvate dehydrogenase (dihydrolipoamide) reversible, EC 2.3.1.12, 2.3.1.168
   S-Acetyldihydrolipoamide + CoA <=> Acetyl-CoA + Dihydrolipoamide  (cytosol)

Aromatic Compounds Degradation, Phenylacetyl CoA Catabolom
1. Phenethylamine pqq  oxidoreductase  deaminating
   H2O + Phenethylamine + Pyrroloquinoline-quinone => Ammonium + Phenylacetaldehyde + Reduced pyrroloquinoline-quinone  (periplasm)

Vitamins and Cofactor Biosynthesis
1. Phosphopantothenate-cysteine ligase, EC 6.3.2.5
   D-4'-Phosphopantothenate + CTP + L-Cysteine => N-((R)-4-Phosphopantothenoyl)-L-cysteine + CDP + H+ + Phosphate  (cytosol)
   Genes: k141_61_248

CoA Biosynthesis
1. 4'-Phosphopantothenate:L-cysteine ligase, EC 6.3.2.5
   D-4'-Phosphopantothenate + ATP + L-Cysteine => N-((R)-4-Phosphopantothenoyl)-L-cysteine + AMP + H+ + Diphosphate  (cytosol)
   Genes: k141_61_248

Translation
1. Pseudouridylate synthase
   Alpha-D-Ribose 5-phosphate + Uracil => H2O + Pseudouridine 5 phosphate  (cytosol)
   Genes: k141_34_16

PEP-dependent transporter
1. D-sorbitol transport via PEP:Pyr PTS
   Phosphoenolpyruvate [cytosol] + D-Sorbitol [extracellular space] => Pyruvate [cytosol] + D-Sorbitol 6-phosphate [cytosol]
   Genes: k141_30_62

Glycogen and sucrose metabolism
1. Sucrose phosphate synthase, EC 2.4.1.14
   D-Fructose 6-phosphate + UDPglucose => H+ + Sucrose 6-phosphate + UDP  (cytosol)
   Genes: k141_61_3

Thiamine metabolism
1. Thiamine diphosphokinase, EC 2.7.6.2
   ATP + Thiamin => AMP + H+ + Thiamine diphosphate  (cytosol)

Tryptophan metabolism
1. Tryptophan transaminase, EC 2.6.1.27
   2-Oxoglutarate + L-Tryptophan <=> L-Glutamate + Indolepyruvate  (cytosol)
   Genes: k141_2_124 or k141_49_55

Aminosugar metabolism
1. UDP-N-acetyl-D-glucosamine 2-epimerase (Hydrolysis), EC 3.2.1.183, 5.1.3.14, 5.1.3.7
   H2O + UDP-N-acetyl-D-glucosamine <=> N-Acetyl-D-mannosamine + H+ + UDP  (cytosol)
   Genes: k141_19_335 or k141_34_51
2. UDP-N-acetylglucosamine 4-epimerase, EC 5.1.3.2, 5.1.3.7
   UDP-N-acetyl-D-glucosamine <=> UDP-N-acetyl-D-galactosamine  (cytosol)
   Genes: k141_19_69 or k141_34_51

Peptidoglycan Metabolism
1. UDP-N-acetylglucosamine-N-acetylmuramyl-(pentapeptide)pyrophosphoryl-undecaprenol N-acetylglucosamine transferase, EC 2.4.1.227
   Undecaprenyl-diphospho-N-acetylmuramoyl-L-alanyl-gamma-D-glutamyl-L-lysyl-D-alanyl-D-alanine + UDP-N-acetyl-D-glucosamine => H+ + Undecaprenyl-diphospho-N-acetylmuramoyl-(N-acetylglucosamine)-L-alanyl-gamma-D-glutamyl-L-lysyl-D-alanyl-D-alanine + UDP  (cytosol)
   Genes: k141_19_278

Coenzymes and prosthetic groups
1. 4 amino 5 hydroxymethyl 2 methylpyrimidine synthetase
   5-amino-1-(5-phospho-D-ribosyl)imidazole + H2O => 4-Amino-5-hydroxymethyl-2-methylpyrimidine + Glycolaldehyde + 0.5 O2 + Phosphate  (cytosol)